One subsystem of Path2Models BMID000000141205, a genome-scale metabolic model of Sulfolobus islandicus (strain L.S.2.15 / Lassen #1): 19 reactions and 20 genes.
The model assigns no subsystems; reactions are grouped by the KEGG pathway of their KEGG reaction, so a group may be only a fragment of its pathway. Arrows are two-way because the pipeline did not curate directions.

1. Homogentisate:oxygen 1,2-oxidoreductase (decyclizing), EC 1.13.11.5
   H(+) + 4-maleylacetoacetate <=> homogentisate + dioxygen  (intracellular)
   Genes: LS215_RS03620 [LS215_0739] or MetaCyc_GHOW_760_MONOMER
   KEGG R02519

2. 4-hydroxyphenylacetate,NADH:oxygen oxidoreductase (3-hydroxylating), EC 1.14.14.9
   H2O + (3,4-dihydroxyphenyl)acetate + NAD(+) <=> H(+) + NADH(2-) + dioxygen + 4-hydroxyphenylacetate  (intracellular)
   Genes: LS215_RS04595 [LS215_0936]
   KEGG R02698

3. 3,4-dihydroxyphenylethyleneglycol:NAD+ oxidoreductase, EC 1.1.1.1
   3,4-dihydroxyphenylethyleneglycol + NAD(+) <=> H(+) + NADH(2-) + 3,4-dihydroxymandelaldehyde  (intracellular)
   Genes: LS215_RS02130 [LS215_0432] or MetaCyc_GHOW_269_MONOMER or MetaCyc_GHOW_322_MONOMER or MetaCyc_GHOW_327_MONOMER or MetaCyc_GHOW_441_MONOMER or MetaCyc_GHOW_771_MONOMER or MetaCyc_GHOW_1522_MONOMER
   KEGG R04880

4. 4-[(1R)-2-Amino-1-hydroxyethyl]-1,2-benzenediol:oxygen oxidoreductase(deaminating)(flavin-containing), EC 1.4.3.4
   H(+) + H2O + dioxygen + noradrenaline <=> H(+) + NH4(+) + 3,4-dihydroxymandelaldehyde + hydrogen peroxide  (intracellular)
   Genes: MetaCyc_GHOW_2963_MONOMER
   KEGG R02532

5. 3,4-Dihydroxymandelaldehyde:NAD+ oxidoreductase, EC 1.2.1.3, 1.2.1.5
   H(+) + H(+) + NADH(2-) + 3,4-dihydroxymandelate <=> 3,4-dihydroxymandelaldehyde + H2O + NAD(+)  (intracellular)
   Genes: MetaCyc_GHOW_445_MONOMER or MetaCyc_GHOW_2422_MONOMER or MetaCyc_GHOW_2509_MONOMER
   KEGG R04882

6. 4-[(1R)-1-Hydroxy-2-(methylamino)ethyl]-1,2-benzenediol:oxygen oxidoreductase(deaminating)(flavin-containing), EC 1.4.3.4
   H2O + R-adrenaline + dioxygen <=> 3,4-dihydroxymandelaldehyde + hydrogen peroxide + methylammonium  (intracellular)
   Genes: MetaCyc_GHOW_2963_MONOMER
   KEGG R02919

7. L-Metanephrine:oxygen oxidoreductase (deaminating) (flavin-containing), EC 1.4.3.4
   H(+) + H2O + dioxygen + Metanephrine <=> H(+) + 3-methoxy-4-hydroxyphenylglycolaldehyde + hydrogen peroxide + methylammonium  (intracellular)
   Genes: MetaCyc_GHOW_2963_MONOMER
   KEGG R04894

8. L-Normetanephrine:oxygen oxidoreductase (deaminating) (copper-containing), EC 1.4.3.4
   H2O + dioxygen + L-Normetanephrine <=> NH4(+) + 3-methoxy-4-hydroxyphenylglycolaldehyde + hydrogen peroxide  (intracellular)
   Genes: MetaCyc_GHOW_2963_MONOMER
   KEGG R04893

9. 3-Methoxy-4-hydroxyphenylglycolaldehyde:NAD+ oxidoreductase, EC 1.2.1.3, 1.2.1.5
   2 H(+) + NADH(2-) + vanillylmandelate <=> 3-methoxy-4-hydroxyphenylglycolaldehyde + H2O + NAD(+)  (intracellular)
   Genes: MetaCyc_GHOW_445_MONOMER or MetaCyc_GHOW_2422_MONOMER or MetaCyc_GHOW_2509_MONOMER
   KEGG R04891

10. 3-Hydroxyphenylacetate,NADH:oxygen oxidoreductase (3-hydroxylating), EC 1.14.14.9
   H2O + (3,4-dihydroxyphenyl)acetate + NAD(+) <=> H(+) + NADH(2-) + 3-hydroxyphenylacetate + dioxygen  (intracellular)
   Genes: LS215_RS04595 [LS215_0936]
   KEGG R03299

11. 4-Hydroxyphenylethanol:NAD+ oxidoreductase, EC 1.1.1.1, 1.1.1.90
   H(+) + NADH(2-) + (4-hydroxyphenyl)acetaldehyde <=> 2-(4-hydroxyphenyl)ethanol + NAD(+)  (intracellular)
   Genes: MetaCyc_GHOW_269_MONOMER or MetaCyc_GHOW_322_MONOMER or MetaCyc_GHOW_327_MONOMER or MetaCyc_GHOW_441_MONOMER or MetaCyc_GHOW_771_MONOMER or MetaCyc_GHOW_1522_MONOMER
   KEGG R04304

12. 3,4-Dihydroxyphenylacetaldehyde:NAD+ oxidoreductase, EC 1.2.1.29, 1.2.1.3, 1.2.1.5
   2 H(+) + NADH(2-) + (3,4-dihydroxyphenyl)acetate <=> 3,4-dihydroxyphenylacetaldehyde + H2O + NAD(+)  (intracellular)
   Genes: MetaCyc_GHOW_445_MONOMER or MetaCyc_GHOW_2422_MONOMER or MetaCyc_GHOW_2509_MONOMER
   KEGG R03300

13. 4-(2-Aminoethyl)-1,2-benzenediol:oxygen oxidoreductase(deaminating)(flavin-containing), EC 1.4.3.21, 1.4.3.4, 1.4.3.6, 1.4.9.2
   H2O + dopamine + dioxygen <=> 3,4-dihydroxyphenylacetaldehyde + NH4(+) + hydrogen peroxide  (intracellular)
   Genes: LS215_RS14235 [LS215_2856] or MetaCyc_GHOW_2963_MONOMER
   KEGG R04300

14. Tyramine:oxygen oxidoreductase(deaminating)(flavin-containing), EC 1.4.3.21, 1.4.3.22, 1.4.3.4, 1.4.3.6, 1.4.9.2
   H2O + dioxygen + tyramine <=> NH4(+) + hydrogen peroxide + (4-hydroxyphenyl)acetaldehyde  (intracellular)
   Genes: LS215_RS14235 [LS215_2856]
   KEGG R02382

15. L-Tyrosine:oxygen oxidoreductase (deaminating), EC 1.4.3.2
   H(+) + H2O + dioxygen + L-tyrosine zwitterion <=> H(+) + NH4(+) + 3-(4-hydroxyphenyl)pyruvate + hydrogen peroxide  (intracellular)
   Genes: LS215_RS06970 [LS215_1412] or hisC [LS215_1648] or LS215_RS08830 [LS215_1784]
   KEGG R00729

16. L-tyrosine:2-oxoglutarate aminotransferase, EC 2.6.1.1, 2.6.1.5, 2.6.1.57, 2.6.1.9
   2-oxoglutarate + L-tyrosine zwitterion <=> 3-(4-hydroxyphenyl)pyruvate + L-glutamate  (intracellular)
   Genes: LS215_RS06970 [LS215_1412] or hisC [LS215_1648] or LS215_RS08830 [LS215_1784]
   KEGG R00734

17. L-tyrosine:pyruvate aminotransferase, EC 2.6.1.58
   pyruvate + L-tyrosine zwitterion <=> 3-(4-hydroxyphenyl)pyruvate + L-alanine zwitterion  (intracellular)
   Genes: LS215_RS06970 [LS215_1412] or hisC [LS215_1648] or LS215_RS08830 [LS215_1784]
   KEGG R09254

18. Succinate-semialdehyde:NADP+ oxidoreductase, EC 1.2.1.16, 1.2.1.79
   2 H(+) + succinate(2-) + NADPH <=> 4-oxobutanoate + H2O + NADP(+)  (intracellular)
   Genes: MetaCyc_GHOW_564_MONOMER
   KEGG R00714

19. 4-fumarylacetoacetate fumarylhydrolase, EC 3.7.1.2
   H2O + 4-fumarylacetoacetate(2-) <=> H(+) + acetoacetate + fumarate(2-)  (intracellular)
   Genes: MetaCyc_GHOW_2508_MONOMER
   KEGG R01364

Genes: LS215_RS02130, MetaCyc_GHOW_269_MONOMER, MetaCyc_GHOW_322_MONOMER, MetaCyc_GHOW_327_MONOMER, MetaCyc_GHOW_441_MONOMER, MetaCyc_GHOW_771_MONOMER, MetaCyc_GHOW_1522_MONOMER, LS215_RS03620, MetaCyc_GHOW_760_MONOMER, LS215_RS04595, LS215_RS06970, hisC, LS215_RS08830, LS215_RS14235, MetaCyc_GHOW_2963_MONOMER, MetaCyc_GHOW_564_MONOMER, MetaCyc_GHOW_2508_MONOMER, MetaCyc_GHOW_445_MONOMER, MetaCyc_GHOW_2422_MONOMER, MetaCyc_GHOW_2509_MONOMER

Subsystem: Tyrosine metabolism